One carbon pool by folate - Leifsonia sp. ZF2019
KEGG pathway leiz00670
Organism: Leifsonia sp. ZF2019 (Prokaryotes > Bacteria > Actinomycetota > Leifsonia)
Genes are placed on KEGG's reference pathway by orthology. The organism may not use every step.
Only part of this genome's gene assignments is listed here.
Class: Metabolism > Metabolism of cofactors and vitamins

Reactions
L-Serine + L-Homocysteine => L-Cystathionine. L-Serine + L-Homocysteine <=> L-Cystathionine + H2O (R01290, EC 4.2.1.22). Catalysed by cystathionine beta-synthase: IT072_14520.
Tetrahydrofolate <=> 5,10-Methylenetetrahydrofolate. [Protein]-S8-aminomethyldihydrolipoyllysine + Tetrahydrofolate <=> Dihydrolipoylprotein + 5,10-Methylenetetrahydrofolate + Ammonia (R04125, EC 2.1.2.10). Catalysed by glycine cleavage system T protein (aminomethyltransferase): gcvT (IT072_13100).
5,10-Methenyltetrahydrofolate => Folinic acid. Folinic acid <=> 5,10-Methenyltetrahydrofolate + H2O (R02300, EC 2.1.2.10). Catalysed by glycine cleavage system T protein (aminomethyltransferase): gcvT.
10-Formyltetrahydrofolate => Tetrahydrofolate. 10-Formyltetrahydrofolate + H2O <=> Formate + Tetrahydrofolate (R00944, EC 3.5.1.10). Catalysed by formyltetrahydrofolate deformylase: purU (IT072_15595).
10-Formyltetrahydrofolate <=> Tetrahydrofolate. 10-Formyltetrahydrofolate + 1-(5'-Phosphoribosyl)-5-amino-4-imidazolecarboxamide <=> Tetrahydrofolate + 1-(5'-Phosphoribosyl)-5-formamido-4-imidazolecarboxamide (R04560, EC 2.1.2.3). Catalysed by phosphoribosylaminoimidazolecarboxamide formyltransferase / IMP cyclohydrolase: purH (IT072_15725).

Other genes on the map
gcvP (IT072_13090): glycine cleavage system P protein (glycine dehydrogenase) [K00281; EC 1.4.4.2]
gcvPA (IT072_19895): glycine cleavage system P protein (glycine dehydrogenase) subunit 1 [K00282; EC 1.4.4.2]
lpdA (IT072_12095): dihydrolipoyl dehydrogenase [K00382; EC 1.8.1.4]
gcvH (IT072_13095): glycine cleavage system H protein [K02437]

Modules complete in this genome
Glycine cleavage system (M00621)
